Pathway: Glycerophospholipid metabolism - Corynebacterium glutamicum SCgG2
KEGG pathway cgg00564
Organism: Corynebacterium glutamicum SCgG2 (Prokaryotes > Bacteria > Actinomycetota > Corynebacterium)
The steps and any description are KEGG's general ones. This genome's genes are matched to them by orthology.
Class: Metabolism > Lipid metabolism

Reactions
Phosphatidate => CDP-diacylglycerol. CTP + Phosphatidate <=> Diphosphate + CDP-diacylglycerol (R01799, EC 2.7.7.41). Catalysed by phosphatidate cytidylyltransferase: C629_09790.
sn-Glycero-3-phosphocholine => sn-Glycerol 3-phosphate + Choline. sn-Glycero-3-phosphocholine + H2O <=> Choline + sn-Glycerol 3-phosphate (R01030, EC 3.1.4.46). Catalysed by glycerophosphoryl diester phosphodiesterase: C629_07750, C629_14290.
sn-Glycerol 3-phosphate <=> Glycerone phosphate. sn-Glycerol 3-phosphate + NAD+ <=> Glycerone phosphate + NADH + H+ (R00842, EC 1.1.1.94). Catalysed by glycerol-3-phosphate dehydrogenase (NAD(P)+): gpsA (C629_07405).
1-Acyl-sn-glycerol 3-phosphate => Phosphatidate. Phosphatidate + CoA <=> 1-Acyl-sn-glycerol 3-phosphate + Acyl-CoA (R02241, EC 2.3.1.51). Catalysed by 1-acyl-sn-glycerol-3-phosphate acyltransferase: C629_10585.
sn-Glycerol 3-phosphate <=> Glycerone phosphate. sn-Glycerol 3-phosphate + NADP+ <=> Glycerone phosphate + NADPH + H+ (R00844, EC 1.1.1.94). Catalysed by glycerol-3-phosphate dehydrogenase (NAD(P)+): gpsA.
sn-Glycerol 3-phosphate <=> Glycerone phosphate. sn-Glycerol 3-phosphate + FAD <=> Glycerone phosphate + FADH2 (R00848, EC 1.1.5.3). Catalysed by glycerol-3-phosphate dehydrogenase: C629_08990.
sn-Glycero-3-phosphoethanolamine => Ethanolamine + sn-Glycerol 3-phosphate. sn-Glycero-3-phosphoethanolamine + H2O <=> Ethanolamine + sn-Glycerol 3-phosphate (R01470, EC 3.1.4.46). Catalysed by glycerophosphoryl diester phosphodiesterase: C629_07750, C629_14290.
CDP-diacylglycerol => Phosphatidylglycerophosphate. CDP-diacylglycerol + sn-Glycerol 3-phosphate <=> CMP + Phosphatidylglycerophosphate (R01801, EC 2.7.8.5). Catalysed by CDP-diacylglycerol---glycerol-3-phosphate 3-phosphatidyltransferase: C629_09510.
Phosphatidylglycerol => Cardiolipin. 2 Phosphatidylglycerol <=> Cardiolipin + Glycerol (R07390, EC 2.7.8.-). Catalysed by cardiolipin synthase A/B: C629_13475.
